Cardiolipin Biosynthesis CL(15:0/15:0/20:1(13Z)/22:1(11Z)) (SMP0010629, PW011487)

Organism: Saccharomyces cerevisiae
Category: Metabolite Pathway / Metabolic

Summary:
The biosynthesis of cardiolipin (CL) begins in the endoplasmic reticulum. Glycerone phosphate interacts with an NADPH resulting in the release of NADP and glycerol 3-phosphate. Glycerol 3-phosphate reacts with glycerol-3-phosphate O-acyltransferase resulting in the release of 1-acyl-sn-glycerol 3-phosphate (lysophosphatidic acid or LysoPA). The resulting compound reacts with an acyl-CoA via lysophosphatidate acyltransferase, resulting in the release of a phosphatidic acid (PA or 1,2-diacyl-sn-glycerol 3-phosphate). Phosphatidic acid is transported to the mitochondrial outer membrane. Once in, it gets transported into the mitochondrial inner membrane. The phosphatidic acid reacts with cytidine triphosphate through a phosphatidate cytidyltransferase resulting in the release of a CDP-diacylglycerol (CDP-DG). The resulting compound reacts with a glycerol 3-phosphate through a CDP-diacylglycerol-glycerol-3-phosphate 3-phosphatidyltransferase resulting in the release of cytidine monophosphate and phosphatidylglycerophosphate (PGP). PGP reacts with phosphatidylglycerophosphatase GEP4 resulting in the release of phosphatidylglycerol (PG). PG reacts with a CDP-DG through a cardiolipin synthase resulting in the release of CL and cytidine monophosphate. Cardiolipin remodelling begins with the removal of an acyl chain to form 1-monolysocardiolipin (1-MLCL) via the lipase Cld1p. This is followed by the enzyme Taz1p transferring an acyl chain from a phospholipid (e.g. phosphatidylcholine) to reform cardiolipin.

Proteins:
Glycerol-3-phosphate O-acyltransferase 2 (GPT2, P36148); Glycerol-3-phosphate O-acyltransferase 1 (SCT1, P32784); acyl-CoA:lyso-phospholipid acyltransferase (ALE1, Q08548); Probable 1-acyl-sn-glycerol-3-phosphate acyltransferase (SLC1, P33333); Lipase 4 (TGL4, P36165); Lysophosphatidic acid:oleoyl-CoA acyltransferase 1 (LOA1, Q06508); Lipase 5 (TGL5, Q12043); CDP-diacylglycerol--glycerol-3-phosphate 3-phosphatidyltransferase (PGS1, P25578); Phosphatidate cytidylyltransferase, mitochondrial (TAM41, P53230); Phosphatidylglycerophosphatase GEP4, mitochondrial (GEP4, P38812); Protein UPS1, mitochondrial (UPS1, Q05776); Mitochondrial distribution and morphology protein 34 (MDM34, P53083); Phosphatidate cytidylyltransferase (CDS1, P38221); Mitochondrial distribution and morphology protein 35 (MDM35, O60200); Maintenance of mitochondrial morphology protein 1 (MMM1, P41800); Mitochondrial distribution and morphology protein 10 (MDM10, P18409); Mitochondrial distribution and morphology protein 12 (MDM12, Q92328); Cardiolipin synthase (CMP-forming) (CRD1, Q07560); lipase Cldp1 (CENPK1137D_3078, N1P9W4); transacylase Taz1p (CENPK1137D_1833, N1NWI7)

Metabolites:
(2E)-Hexadecenoyl-CoA; 1-MLCL(0:0/16:0/16:0/16:0); 1-palmitoylglycerol 3-phosphate; 2-MLCL(16:0/16:0/16:0/0:0); CDP-DG(15:0/15:0); CDP-DG(16:0/16:0); CL(15:0/15:0/20:1(13Z)/22:1(11Z)); Coenzyme A; Cytidine monophosphate; Cytidine triphosphate; Glycerol 3-phosphate; Glycerone phosphate; Hydrogen Ion; NADP; NADPH; PA(15:0/15:0); PG(15:0/15:0); PGP(15:0/15:0); Palmityl-CoA; Phosphate; Pyrophosphate; Water

Reactions:
1. Hydrogen Ion + Glycerone phosphate + NADPH => NADP + Glycerol 3-phosphate
2. (2E)-Hexadecenoyl-CoA + Glycerol 3-phosphate => Coenzyme A + 1-palmitoylglycerol 3-phosphate; catalysed by Glycerol-3-phosphate O-acyltransferase (GPT2, SCT1)
3. Palmityl-CoA + 1-palmitoylglycerol 3-phosphate => Coenzyme A + PA(15:0/15:0); catalysed by oleoyl-CoA: lysophosphatidate acyltransferase (LOA1, ALE1, TGL4, SLC1, TGL5)
4. Transport: PA(15:0/15:0) [Mitochondrial Outer Membrane] => PA(15:0/15:0) [Inner Membrane]; transporter: Ups1/Mdm35p heterodimer (UPS1, MDM35)
5. Transport: PA(15:0/15:0) [Endoplasmic Reticulum] => PA(15:0/15:0) [Mitochondrial Outer Membrane]; transporter: ERMES COMPLEX (MMM1, MDM12, MDM10, MDM34)
6. Cytidine triphosphate + Hydrogen Ion + PA(15:0/15:0) => CDP-DG(15:0/15:0) + Pyrophosphate; catalysed by Phosphatidate cytidylyltransferase (CDS1, TAM41); EC 2.7.7.41
7. CDP-DG(15:0/15:0) + Glycerol 3-phosphate => Cytidine monophosphate + PGP(15:0/15:0) + Hydrogen Ion; catalysed by CDP-diacylglycerol--glycerol-3-phosphate 3-phosphatidyltransferase (PGS1); EC 2.7.8.5
8. Water + PGP(15:0/15:0) => PG(15:0/15:0) + Phosphate; catalysed by Phosphatidylglycerophosphatase GEP4, mitochondrial (GEP4); EC 3.1.3.27
9. PG(15:0/15:0) + CDP-DG(16:0/16:0) => Cytidine monophosphate + CL(15:0/15:0/20:1(13Z)/22:1(11Z)) + Hydrogen Ion; catalysed by Cardiolipin synthase (CMP-forming) (CRD1); EC 2.7.8.41
10. CL(15:0/15:0/20:1(13Z)/22:1(11Z)) => CL(15:0/15:0/20:1(13Z)/22:1(11Z)) (the change is not specified)
11. CL(15:0/15:0/20:1(13Z)/22:1(11Z)) => 1-MLCL(0:0/16:0/16:0/16:0); catalysed by lipase Cldp1 (CENPK1137D_3078)
12. 1-MLCL(0:0/16:0/16:0/16:0) => 2-MLCL(16:0/16:0/16:0/0:0)
13. 2-MLCL(16:0/16:0/16:0/0:0) => 2-MLCL(16:0/16:0/16:0/0:0) (the change is not specified)
14. 2-MLCL(16:0/16:0/16:0/0:0) => CL(15:0/15:0/20:1(13Z)/22:1(11Z)); catalysed by transacylase Taz1p (CENPK1137D_1833)

References:
PMID 8196651, PMID 7961476, PMID 15210723, PMID 7476212, PMID 8789261, PMID 9169874, PMID 11544256, PMID 8196765, PMID 24374639, PMID 7608137, PMID 1332308, PMID 8972579, PMID 8203164